Path2Models BMID000000141547: Fructose and mannose metabolism
Organism: Bacillus subtilis subsp. subtilis str. RO-NN-1
19 reactions and 22 genes.
The model assigns no subsystems; reactions are grouped by the KEGG pathway of their KEGG reaction, so a group may be only a fragment of its pathway. Arrows are two-way because the pipeline did not curate directions.

reaction | equation | compartment | EC | gene rule | PMID
D-fructose-1,6-bisphosphate D-glyceraldehyde-3-phosphate-lyase (glycerone-phosphate-forming) | D-fructofuranose 1,6-bisphosphate(4-) <=> D-glyceraldehyde 3-phosphate + glycerone phosphate | intracellular | 4.1.2.13 | I33_3857 | -
D-glyceraldehyde-3-phosphate aldose-ketose-isomerase | glycerone phosphate <=> D-glyceraldehyde 3-phosphate | intracellular | 5.3.1.1 | I33_3509 | -
D-Fructose 1-phosphate D-glyceraldehyde-3-phosphate-lyase | D-glyceraldehyde + glycerone phosphate <=> D-fructofuranose 1-phosphate(2-) | intracellular | 4.1.2.13 | I33_3857 | -
Protein-N(pai)-phosphohistidine:sugar N(pai)-phosphotransferase | 2 H(+) + Protein histidine + D-fructofuranose 1-phosphate(2-) <=> beta-D-fructofuranose + Protein N(pi)-phospho-L-histidine | intracellular | 2.7.1.69 | I33_1350 or I33_1618 | -
Protein-N(pai)-phosphohistidine:sugar N(pai)-phosphotransferase | 2 H(+) + Protein histidine + D-sorbitol-6-phosphate <=> D-mannitol + Protein N(pi)-phospho-L-histidine | intracellular | 2.7.1.69 | I33_0458 or I33_0459 | -
Protein-N(pai)-phosphohistidine:sugar N(pai)-phosphotransferase | 2 H(+) + D-mannopyranose 6-phosphate(2-) + Protein histidine <=> D-mannopyranose + Protein N(pi)-phospho-L-histidine | intracellular | 2.7.1.69 | I33_2745 or I33_2746 | -
ATP:D-mannose 6-phosphotransferase | H(+) + D-mannopyranose 6-phosphate(2-) + ADP <=> D-mannopyranose + ATP | intracellular | 2.7.1.1, 2.7.1.7 | I33_2745 or I33_2746 | -
D-Glucitol:NAD+ 2-oxidoreductase | H(+) + NADH(2-) + beta-D-fructofuranose <=> D-glucitol + NAD(+) | intracellular | 1.1.1.12, 1.1.1.14, 1.1.1.15, 1.1.1.9 | I33_0702 | -
D-Mannitol-1-phosphate:NAD+ 5-oxidoreductase | H(+) + NADH(2-) + beta-D-fructofuranose 6-phosphate(2-) <=> NAD(+) + D-sorbitol-6-phosphate | intracellular | 1.1.1.140, 1.1.1.17 | I33_0460 | -
alpha-D-Glucose aldose-ketose-isomerase | alpha-D-glucose <=> beta-D-fructofuranose | intracellular | 5.3.1.5 | I33_1965 | -
ATP:D-fructose 6-phosphotransferase | H(+) + ADP + beta-D-fructofuranose 6-phosphate(2-) <=> beta-D-fructofuranose + ATP | intracellular | 2.7.1.1, 2.7.1.4 | I33_0674 or I33_0704 | -
ATP:D-fructose 1-phosphotransferase | H(+) + ADP + D-fructofuranose 1-phosphate(2-) <=> beta-D-fructofuranose + ATP | intracellular | 2.7.1.3 | I33_1350 or I33_1618 | -
ATP:D-fructose-1-phosphate 6-phosphotransferase | H(+) + D-fructofuranose 1,6-bisphosphate(4-) + ADP <=> ATP + D-fructofuranose 1-phosphate(2-) | intracellular | 2.7.1.56 | I33_1617 | -
ATP:D-fructose-6-phosphate 1-phosphotransferase | H(+) + D-fructofuranose 1,6-bisphosphate(4-) + ADP <=> ATP + beta-D-fructofuranose 6-phosphate(2-) | intracellular | 2.7.1.11 | I33_2977 or I33_3854 or I33_4185 | -
D-Fructose-1,6-bisphosphate 1-phosphohydrolase | H2O + D-fructofuranose 1,6-bisphosphate(4-) <=> beta-D-fructofuranose 6-phosphate(2-) + phosphate | intracellular | 3.1.3.11 | I33_3854 or I33_4185 or I33_2977 | -
D-mannose-6-phosphate aldose-ketose-isomerase | beta-D-fructofuranose 6-phosphate(2-) <=> D-mannopyranose 6-phosphate(2-) | intracellular | 5.3.1.8 | I33_0675 or I33_1351 or I33_3708 | -
diphosphate:D-fructose-6-phosphate 1-phosphotransferase | H(+) + D-fructofuranose 1,6-bisphosphate(4-) + phosphate <=> diphosphate(3-) + beta-D-fructofuranose 6-phosphate(2-) | intracellular | 2.7.1.90 | I33_2977 or I33_3854 or I33_4185 | -
ATP:L-rhamnulose 1-phosphotransferase | H(+) + L-rhamnulose 1-phosphate(2-) + ADP <=> L-rhamnulose + ATP | intracellular | 2.7.1.5 | I33_3207 | -
L-Rhamnose ketol-isomerase | L-rhamnulose <=> L-rhamnopyranose | intracellular | 5.3.1.14 | I33_3204 | -